# Degradation of aromatic compounds - Qipengyuania soli
KEGG pathway qso01220
Organism: Qipengyuania soli (Prokaryotes > Bacteria > Alphaproteobacteria > Qipengyuania)
Projected from a reference pathway through KEGG orthologs, so not all of it need apply to this organism.
Class: Pathway map

[Reactions]
  2-Hydroxymuconate <=> gamma-Oxalocrotonate (R03966, EC 5.3.2.6). Catalysed by 4-oxalocrotonate tautomerase: IRL76_11630.
  2-Hydroxy-5-methyl-cis,cis-muconate <=> 2-Oxo-5-methyl-cis-muconate (R05389, EC 5.3.2.6). Catalysed by 4-oxalocrotonate tautomerase: IRL76_11630.
  trans-Cinnamate => cis-3-(3-Carboxyethenyl)-3,5-cyclohexadiene-1,2-diol. trans-Cinnamate + Oxygen + NADH + H+ <=> cis-3-(3-Carboxyethenyl)-3,5-cyclohexadiene-1,2-diol + NAD+ (R06783, EC 1.14.12.19). Catalysed by 3-phenylpropionate/trans-cinnamate dioxygenase ferredoxin reductase component: IRL76_13370.
  3,4-Dihydroxybenzoate => 3-Carboxy-cis,cis-muconate. 3,4-Dihydroxybenzoate + Oxygen <=> 3-Carboxy-cis,cis-muconate (R01631, EC 1.13.11.3). Catalysed by protocatechuate 3,4-dioxygenase, beta subunit: IRL76_00245.
  2-Carboxy-2,5-dihydro-5-oxofuran-2-acetate => 2-Oxo-2,3-dihydrofuran-5-acetate. 2-Carboxy-2,5-dihydro-5-oxofuran-2-acetate <=> 2-Oxo-2,3-dihydrofuran-5-acetate + CO2 (R03470, EC 4.1.1.44). Catalysed by 4-carboxymuconolactone decarboxylase: IRL76_13630.
  Phenylpropanoate => cis-3-(Carboxy-ethyl)-3,5-cyclo-hexadiene-1,2-diol. Phenylpropanoate + Oxygen + NADH + H+ <=> cis-3-(Carboxy-ethyl)-3,5-cyclo-hexadiene-1,2-diol + NAD+ (R06782, EC 1.14.12.19). Catalysed by 3-phenylpropionate/trans-cinnamate dioxygenase ferredoxin reductase component: IRL76_13370.
  1-Hydroxymethylnaphthalene => 1-Naphthaldehyde. 1-Hydroxymethylnaphthalene + NAD+ <=> 1-Naphthaldehyde + NADH + H+ (R06917, EC 1.1.1.1). Catalysed by S-(hydroxymethyl)glutathione dehydrogenase / alcohol dehydrogenase: IRL76_00395, IRL76_14365.
  (2-Naphthyl)methanol => 2-Naphthaldehyde. (2-Naphthyl)methanol + NAD+ <=> 2-Naphthaldehyde + NADH + H+ (R06927, EC 1.1.1.1). Catalysed by S-(hydroxymethyl)glutathione dehydrogenase / alcohol dehydrogenase: IRL76_00395, IRL76_14365.
